Transport reactions in Homo sapiens (part 13 of 21)
Subsystem of blankName (saracardoso/Metabolic_Models), a genome-scale metabolic model of Homo sapiens. It holds 4034 reactions and 586 genes.

reaction | equation | compartment | EC | gene rule | PMID
MAR08312 | fucfuc132galacglcgal14acglcgalgluside heparan sulfate [cytosol] → fucfuc132galacglcgal14acglcgalgluside heparan sulfate [Golgi apparatus] | several | - | - | - Closed in the default model.
MAR08314 | fucfucfucgalacglcgal14acglcgalgluside heparan sulfate [cytosol] → fucfucfucgalacglcgal14acglcgalgluside heparan sulfate [Golgi apparatus] | several | - | - | - Closed in the default model.
MAR08320 | IV3Neu5Ac,III4Fuc-Lc4Cer [cytosol] → IV3Neu5Ac,III4Fuc-Lc4Cer [Golgi apparatus] | several | - | - | - Closed in the default model.
MAR08323 | lacto-N-fucopentaosyl-III-ceramide [cytosol] → lacto-N-fucopentaosyl-III-ceramide [Golgi apparatus] | several | - | - | - Closed in the default model.
MAR08328 | 3,8-LD1 [cytosol] → 3,8-LD1 [Golgi apparatus] | several | - | - | - Closed in the default model.
MAR08335 | III3Fuc-nLc6Cer [cytosol] → III3Fuc-nLc6Cer [Golgi apparatus] | several | - | - | - Closed in the default model.
MAR08338 | VI3NeuAc-nLc6Cer [cytosol] → VI3NeuAc-nLc6Cer [Golgi apparatus] | several | - | - | - Closed in the default model.
MAR08793 | PAP [Golgi apparatus] → PAP [cytosol] | several | - | - | - Closed in the default model.
MAR08834 | Pi [Golgi apparatus] → Pi [cytosol] | several | - | - | -
MAR08874 | IV3NeuAc,III3Fuc-nLc4Cer [cytosol] → IV3NeuAc,III3Fuc-nLc4Cer [Golgi apparatus] | several | - | - | - Closed in the default model.
MAR08880 | GD1beta [cytosol] → GD1beta [Golgi apparatus] | several | - | - | - Closed in the default model.
MAR08882 | GD1c [cytosol] ⇌ GD1c [Golgi apparatus] | several | - | - | -
MAR08895 | GP1calpha [cytosol] → GP1calpha [Golgi apparatus] | several | - | - | - Closed in the default model.
MAR08897 | GP1c [cytosol] → GP1c [Golgi apparatus] | several | - | - | - Closed in the default model.
MAR08900 | GQ1balpha [cytosol] → GQ1balpha [Golgi apparatus] | several | - | - | - Closed in the default model.
MAR08902 | GQ1b [cytosol] → GQ1b [Golgi apparatus] | several | - | - | - Closed in the default model.
MAR08904 | GT1a [cytosol] → GT1a [Golgi apparatus] | several | - | - | - Closed in the default model.
MAR08920 | mannose [Golgi apparatus] → mannose [cytosol] | several | - | - | -
MAR09665 | AMP [Golgi apparatus] → AMP [cytosol] | several | - | - | - Closed in the default model.
MAR09666 | phosphatidate-LD-PC pool [Golgi apparatus] → phosphatidate-LD-PC pool [cytosol] | several | - | - | - Closed in the default model.
MAR10052: phosphatidate-LD-PC pool transport(Cytosol to Mitochondria) | phosphatidate-LD-PC pool [cytosol] → phosphatidate-LD-PC pool [mitochondria] | several | - | - | - Closed in the default model.
MAR09667 | n5m2masn [Golgi apparatus] → n5m2masn [cytosol] | several | - | - | - Closed in the default model.
MAR09648 | n5m2masn [cytosol] → n5m2masn [extracellular] | several | - | - | - Closed in the default model.
MAR09668 | glcnac-alpha-1,4-core 2 [Golgi apparatus] → glcnac-alpha-1,4-core 2 [cytosol] | several | - | - | - Closed in the default model.
MAR09655 | glcnac-alpha-1,4-core 2 [cytosol] → glcnac-alpha-1,4-core 2 [extracellular] | several | - | - | - Closed in the default model.
MAR09669 | core 5 [Golgi apparatus] → core 5 [cytosol] | several | - | - | - Closed in the default model.
MAR09660 | core 5 [cytosol] → core 5 [extracellular] | several | - | - | - Closed in the default model.
MAR09670 | core 7 [Golgi apparatus] → core 7 [cytosol] | several | - | - | - Closed in the default model.
MAR09661 | core 7 [cytosol] → core 7 [extracellular] | several | - | - | - Closed in the default model.
MAR09671 | core 8 [Golgi apparatus] → core 8 [cytosol] | several | - | - | - Closed in the default model.
MAR09662 | core 8 [cytosol] → core 8 [extracellular] | several | - | - | - Closed in the default model.
MAR07182 | G00032 [Golgi apparatus] → G00032 [extracellular] | several | - | - | -
MAR07330 | G00022 [Golgi apparatus] → G00022 [extracellular] | several | - | - | - Closed in the default model.
MAR07307 | (alpha-D-mannosyl)8-beta-D-mannosyl-diacetylchitobiosyl-L-asparagine (protein) [endoplasmic reticulum] → (alpha-D-mannosyl)8-beta-D-mannosyl-diacetylchitobiosyl-L-asparagine (protein) [Golgi apparatus] | several | - | - | - Closed in the default model.
MAR01809 | 5beta-cholestan-3alpha,7alpha,12alpha-triol [cytosol] → 5beta-cholestan-3alpha,7alpha,12alpha-triol [endoplasmic reticulum] | several | - | - | - Closed in the default model.
MAR00730 | ceramide pool [cytosol] → ceramide pool [endoplasmic reticulum] | several | - | VAPA or CERT1 or VAPB or CSNK1G2 or PPM1L or PRKD1 | 10856719 Closed in the default model.
MAR00768 | glucosylceramide pool [cytosol] → glucosylceramide pool [endoplasmic reticulum] | several | - | CERT1 | 10856719 Closed in the default model.
MAR00966 | 5(S)-HETE [cytosol] → 5(S)-HETE [endoplasmic reticulum] | several | - | - | - Closed in the default model.
MAR01143 | 5-oxo-6-trans-LTB4 [cytosol] ⇌ 5-oxo-6-trans-LTB4 [endoplasmic reticulum] | several | - | - | -
MAR01189 | 5-oxo-(6E)-12-epi-LTB4 [cytosol] ⇌ 5-oxo-(6E)-12-epi-LTB4 [endoplasmic reticulum] | several | - | - | -
MAR01240 | 10,11-dihydro-20-trihydroxy-LTB4 [endoplasmic reticulum] → 10,11-dihydro-20-trihydroxy-LTB4 [cytosol] | several | - | - | - Closed in the default model.
MAR01252 | 20-CoA-20-oxo-LTB4 [cytosol] → 20-CoA-20-oxo-LTB4 [endoplasmic reticulum] | several | - | - | - Closed in the default model.
MAR01269 | 10,11-dihydro-LTB4-CoA [cytosol] → 10,11-dihydro-LTB4-CoA [endoplasmic reticulum] | several | - | - | - Closed in the default model.
MAR01392 | 2 H+ [cytosol] + prostaglandin G1 [cytosol] → H2O [endoplasmic reticulum] + prostaglandin H1 [cytosol] | several | 1.14.99.1 | PTGS2 or PTGS1 | - Closed in the default model.
MAR01937 | pregnenolone [cytosol] ⇌ pregnenolone [endoplasmic reticulum] | several | - | - | -
MAR01998 | cortisol [cytosol] ⇌ cortisol [endoplasmic reticulum] | several | - | - | -
MAR02039 | estrone [cytosol] → estrone [endoplasmic reticulum] | several | - | - | - Closed in the default model.
MAR02066 | estrone-2,3-quinone [cytosol] → estrone-2,3-quinone [endoplasmic reticulum] | several | - | - | - Closed in the default model.
MAR02081 | estrone-3,4-quinone [cytosol] → estrone-3,4-quinone [endoplasmic reticulum] | several | - | - | - Closed in the default model.
MAR02092 | 17beta-estradiol-3,4-quinone [cytosol] → 17beta-estradiol-3,4-quinone [endoplasmic reticulum] | several | - | - | - Closed in the default model.
MAR02103 | 17beta-estradiol-2,3-quinone [cytosol] → 17beta-estradiol-2,3-quinone [endoplasmic reticulum] | several | - | - | - Closed in the default model.
MAR02554 | leukotriene B5 [cytosol] ⇌ leukotriene B5 [endoplasmic reticulum] | several | - | - | -
MAR03953 | 6-phospho-D-gluconate [cytosol] ⇌ 6-phospho-D-gluconate [endoplasmic reticulum] | several | - | - | -
MAR04846 | AMP [cytosol] + ATP [endoplasmic reticulum] ⇌ AMP [endoplasmic reticulum] + ATP [cytosol] | several | - | - | 14598172, 18406340, 9759482
MAR04856 | glucose-6-phosphate [cytosol] → glucose-6-phosphate [endoplasmic reticulum] | several | - | GPI or SLC37A4 | 11879177, 12062448 Closed in the default model.
MAR04876 | ribose-5-phosphate [cytosol] ⇌ ribose-5-phosphate [endoplasmic reticulum] | several | - | - | -
MAR04877 | ribulose-5-phosphate [cytosol] → ribulose-5-phosphate [endoplasmic reticulum] | several | - | - | 16756494 Closed in the default model.
MAR04878 | UDP-glucose [cytosol] → UDP-glucose [endoplasmic reticulum] | several | - | - | 7050120 Closed in the default model.
MAR04883 | H2O [cytosol] → H2O [endoplasmic reticulum] | several | - | - | 3888072, 4684694 Closed in the default model.
MAR04894 | O2 [cytosol] ⇌ O2 [endoplasmic reticulum] | several | - | - | -
MAR04906 | ADP [endoplasmic reticulum] + ATP [cytosol] → ADP [cytosol] + ATP [endoplasmic reticulum] | several | - | NME1-NME2 or NME3 or NME4 or NME5 or NME7 or AK9 or NME6 or NME1 or NME2 | 1459, 18406340, 8132483, 14598172
MAR04913 | CoA [cytosol] → CoA [endoplasmic reticulum] | several | - | - | 14598172 Closed in the default model.
MAR04917 | CO2 [cytosol] ⇌ CO2 [endoplasmic reticulum] | several | - | - | 3888072, 911815
MAR04941 | CMP [cytosol] ⇌ CMP [endoplasmic reticulum] | several | - | - | 7325681
MAR05012 | N-acetyl-D-mannosamine [endoplasmic reticulum] → N-acetyl-D-mannosamine [extracellular] | several | - | - | - Closed in the default model.
MAR05205 | apoA1 [cytosol] → apoA1 [endoplasmic reticulum] | several | - | - | 12006608 Closed in the default model.
MAR05245 | VLDL [endoplasmic reticulum] → VLDL [extracellular] | several | - | - | - Closed in the default model.
MAR00006 | VLDL → 10385 TAG-VLDL pool + VLDL remnant | extracellular | 3.1.1.34, 3.1.1.23 | MGLL or ABHD12 or SDC1 or HSPG2 or ABHD6 or LPL or GPIHBP1 | - Closed in the default model.
MAR00007 | H2O + TAG-VLDL pool → 1,2-diacylglycerol-VLDL pool + fatty acid-VLDL pool | extracellular | 3.1.1.34 | LPL | - Closed in the default model.
MAR00008 | 1,2-diacylglycerol-VLDL pool + H2O → 1-acylglycerol-VLDL pool + fatty acid-VLDL pool | extracellular | 3.1.1.34 | LPL | - Closed in the default model.
MAR00009 | 1-acylglycerol-VLDL pool [extracellular] → 1-acylglycerol-VLDL pool [cytosol] | several | - | - | - Closed in the default model.
MAR01728: Triacylglycerol Transport | TAG-VLDL pool [extracellular] → TAG-VLDL pool [cytosol] | several | 3.1.6.2 | - | - Closed in the default model.
MAR07441: Export of Triglyceride | TAG-VLDL pool [cytosol] → TAG-VLDL pool [extracellular] | several | - | - | - Closed in the default model.
MAR10041: TAG-VLDL pool transport (Cytosol to Endoplasmic reticulum) | TAG-VLDL pool [cytosol] → TAG-VLDL pool [endoplasmic reticulum] | several | - | - | - Closed in the default model.
MAR05241 | VLDL remnant [extracellular] → VLDL remnant [lysosome] | several | - | LDLR | - Closed in the default model.
MAR05342 | H+ [cytosol] + Pi [cytosol] ⇌ H+ [endoplasmic reticulum] + Pi [endoplasmic reticulum] | several | - | SLC17A7 or SLC17A3 | 8691743
MAR05347 | PPi [cytosol] ⇌ PPi [endoplasmic reticulum] | several | - | - | 3031070, 6253473
MAR05354 | CDP-choline [cytosol] ⇌ CDP-choline [endoplasmic reticulum] | several | - | - | -
MAR06386 | glucose-6-phosphate [cytosol] + Pi [endoplasmic reticulum] → glucose-6-phosphate [endoplasmic reticulum] + Pi [cytosol] | several | - | SLC37A4 | 12811562 Closed in the default model.
MAR06387 | Na+ [cytosol] + Pi [cytosol] → Na+ [endoplasmic reticulum] + Pi [endoplasmic reticulum] | several | - | - | 17466261 Closed in the default model.
MAR06388 | Pi [endoplasmic reticulum] + PPi [cytosol] → Pi [cytosol] + PPi [endoplasmic reticulum] | several | - | - | 8691743 Closed in the default model.
MAR06425 | alpha-tocotrienol [cytosol] → alpha-tocotrienol [endoplasmic reticulum] | several | - | - | - Closed in the default model.
MAR06430 | 13-carboxy-alpha-tocotrienol [endoplasmic reticulum] → 13-carboxy-alpha-tocotrienol [cytosol] | several | - | - | - Closed in the default model.
MAR06431 | 13-carboxy-alpha-tocotrienol [cytosol] → 13-carboxy-alpha-tocotrienol [mitochondria] | several | - | - | -
MAR06445 | 13-carboxy-gamma-tocotrienol [endoplasmic reticulum] → 13-carboxy-gamma-tocotrienol [cytosol] | several | - | - | - Closed in the default model.
MAR06446 | 13-carboxy-gamma-tocotrienol [cytosol] → 13-carboxy-gamma-tocotrienol [mitochondria] | several | - | - | - Closed in the default model.
MAR06463 | gamma-tocopherol [cytosol] → gamma-tocopherol [endoplasmic reticulum] | several | - | - | - Closed in the default model.
MAR06468 | 13-carboxy-gamma-tocopherol [cytosol] → 13-carboxy-gamma-tocopherol [endoplasmic reticulum] | several | - | - | - Closed in the default model.
MAR06475 | alpha-tocopherol [cytosol] → alpha-tocopherol [endoplasmic reticulum] | several | - | - | - Closed in the default model.
MAR06480 | 13-carboxy-alpha-tocopherol [endoplasmic reticulum] → 13-carboxy-alpha-tocopherol [cytosol] | several | - | - | - Closed in the default model.
MAR06481 | 13-carboxy-alpha-tocopherol [cytosol] → 13-carboxy-alpha-tocopherol [mitochondria] | several | - | - | -
MAR07257 | dolichyl-phosphate [endoplasmic reticulum] → dolichyl-phosphate [cytosol] | several | - | - | -
MAR07262 | dolichol [cytosol] → dolichol [endoplasmic reticulum] | several | - | - | - Closed in the default model.
MAR07272 | dolichyl-phosphate-D-mannose [cytosol] → dolichyl-phosphate-D-mannose [endoplasmic reticulum] | several | - | - | -
MAR07273 | G00006 [cytosol] → G00006 [endoplasmic reticulum] | several | - | - | -
MAR07766 | SAM [cytosol] → SAM [endoplasmic reticulum] | several | - | - | - Closed in the default model.
MAR07768 | SAH [cytosol] → SAH [endoplasmic reticulum] | several | - | - | - Closed in the default model.
MAR07772 | NAD+ [endoplasmic reticulum] → NAD+ [cytosol] | several | - | - | - Closed in the default model.
MAR07776 | NADH [cytosol] → NADH [endoplasmic reticulum] | several | - | - | - Closed in the default model.
MAR07778 | NADP+ [endoplasmic reticulum] → NADP+ [cytosol] | several | - | - | -
MAR07780 | NADPH [cytosol] → NADPH [endoplasmic reticulum] | several | - | - | -
MAR07789 | FADH2 [cytosol] → FADH2 [endoplasmic reticulum] | several | - | - | -
MAR07791 | FAD [endoplasmic reticulum] → FAD [cytosol] | several | - | - | -
MAR07929 | 11-deoxycortisol [cytosol] → 11-deoxycortisol [endoplasmic reticulum] | several | - | - | - Closed in the default model.
MAR07933 | 11-deoxycorticosterone [cytosol] → 11-deoxycorticosterone [endoplasmic reticulum] | several | - | - | - Closed in the default model.
MAR07947 | pregnenolone sulfate [cytosol] → pregnenolone sulfate [endoplasmic reticulum] | several | - | - | - Closed in the default model.
MAR07953 | dehydroepiandrosterone [cytosol] → dehydroepiandrosterone [endoplasmic reticulum] | several | - | - | - Closed in the default model.
MAR07956 | testosterone [cytosol] → testosterone [endoplasmic reticulum] | several | - | - | - Closed in the default model.
MAR07960 | 6beta-hydroxytestosterone [cytosol] → 6beta-hydroxytestosterone [endoplasmic reticulum] | several | - | - | - Closed in the default model.
MAR07963 | estrone-glucuronide [cytosol] → estrone-glucuronide [endoplasmic reticulum] | several | - | - | - Closed in the default model.
MAR07966 | androsterone-glucuronide [cytosol] ⇌ androsterone-glucuronide [endoplasmic reticulum] | several | - | - | -
MAR07969 | estradiol-17beta [cytosol] ⇌ estradiol-17beta [endoplasmic reticulum] | several | - | - | -
MAR07981 | etiocholan-3alpha-ol-17-one 3-glucuronide [cytosol] ⇌ etiocholan-3alpha-ol-17-one 3-glucuronide [endoplasmic reticulum] | several | - | - | -
MAR07983 | estriol [cytosol] ⇌ estriol [endoplasmic reticulum] | several | - | - | -
MAR07985 | 16-glucuronide-estriol [cytosol] → 16-glucuronide-estriol [endoplasmic reticulum] | several | - | - | - Closed in the default model.
MAR07988 | 5-alpha-dihydrotestosterone [cytosol] → 5-alpha-dihydrotestosterone [endoplasmic reticulum] | several | - | - | - Closed in the default model.
MAR07989 | 5alpha-dihydrotestosterone-glucuronide [cytosol] → 5alpha-dihydrotestosterone-glucuronide [endoplasmic reticulum] | several | - | - | - Closed in the default model.
MAR08030 | N6,N6,N6-trimethyl-L-lysine [endoplasmic reticulum] → N6,N6,N6-trimethyl-L-lysine [cytosol] | several | - | - | -
MAR10405: Transport of N6, N6, N6-Trimethyl-L-Lysine, Diffusion | N6,N6,N6-trimethyl-L-lysine [cytosol] ⇌ N6,N6,N6-trimethyl-L-lysine [extracellular] | several | - | - | -
MAR08058 | ebastine [cytosol] → ebastine [endoplasmic reticulum] | several | - | - | - Closed in the default model.
MAR08060 | hydroxylated-ebastine [cytosol] → hydroxylated-ebastine [endoplasmic reticulum] | several | - | - | - Closed in the default model.
MAR08234 | sphingosine-1-phosphate [cytosol] → sphingosine-1-phosphate [endoplasmic reticulum] | several | - | - | - Closed in the default model.
MAR08236 | sphingosine [cytosol] → sphingosine [endoplasmic reticulum] | several | - | - | - Closed in the default model.
MAR08239 | sphinganine-1-phosphate [cytosol] → sphinganine-1-phosphate [endoplasmic reticulum] | several | - | - | - Closed in the default model.
MAR08347 | L-gulono-1,4-lactone [cytosol] → L-gulono-1,4-lactone [endoplasmic reticulum] | several | - | - | - Closed in the default model.
MAR08350 | D-glucurono-6,3-lactone [cytosol] → D-glucurono-6,3-lactone [endoplasmic reticulum] | several | - | - | - Closed in the default model.
MAR08351 | L-gulonate [endoplasmic reticulum] → L-gulonate [cytosol] | several | - | - | -
MAR08358 | acetaldehyde [cytosol] ⇌ acetaldehyde [endoplasmic reticulum] | several | - | - | -
MAR08382 | glucosaminyl-acylphosphatidylinositol [cytosol] → glucosaminyl-acylphosphatidylinositol [endoplasmic reticulum] | several | - | - | -
MAR08594 | androsterone [cytosol] → androsterone [endoplasmic reticulum] | several | - | - | - Closed in the default model.
MAR08715 | retinoyl-glucuronide [endoplasmic reticulum] → retinoyl-glucuronide [cytosol] | several | - | - | -
MAR08714 | retinoyl-glucuronide [cytosol] → retinoyl-glucuronide [extracellular] | several | - | - | -
MAR08716 | 13-cis-retinoate [cytosol] → 13-cis-retinoate [endoplasmic reticulum] | several | - | - | -
MAR08719 | 13-cis-retinoyl-glucuronide [endoplasmic reticulum] → 13-cis-retinoyl-glucuronide [cytosol] | several | - | - | - Closed in the default model.
MAR08718 | 13-cis-retinoyl-glucuronide [cytosol] → 13-cis-retinoyl-glucuronide [extracellular] | several | - | - | -
MAR08851 | testosterone glucuronide [cytosol] → testosterone glucuronide [endoplasmic reticulum] | several | - | - | - Closed in the default model.
MAR08855 | thromboxane A2 [cytosol] → thromboxane A2 [endoplasmic reticulum] | several | - | - | - Closed in the default model.
MAR08906 | 4-hydroxy-17beta-estradiol [cytosol] → 4-hydroxy-17beta-estradiol [endoplasmic reticulum] | several | - | - | - Closed in the default model.
MAR08919 | mannose [endoplasmic reticulum] → mannose [cytosol] | several | - | - | -
MAR09625 | 1,2-diacylglycerol-LD-PE pool [endoplasmic reticulum] → 1,2-diacylglycerol-LD-PE pool [cytosol] | several | - | - | -
MAR09626 | sulfate [endoplasmic reticulum] → sulfate [cytosol] | several | - | - | - Closed in the default model.
MAR09627 | LacCer pool [endoplasmic reticulum] ⇌ LacCer pool [cytosol] | several | - | - | -
MAR09640 | LacCer pool [cytosol] ⇌ LacCer pool [extracellular] | several | - | - | -
MAR08202 | LacCer pool [cytosol] ⇌ LacCer pool [lysosome] | several | - | - | -
MAR08145 | LacCer pool [cytosol] → LacCer pool [Golgi apparatus] | several | - | - | - Closed in the default model.
MAR09628 | GSSG [endoplasmic reticulum] ⇌ GSSG [cytosol] | several | - | - | -
MAR11312: Oxidized Glutathione Irreversible Active Transport (Rbc) | ATP [cytosol] + GSSG [cytosol] + H2O [cytosol] → ADP [cytosol] + GSSG [extracellular] + H+ [cytosol] + Pi [cytosol] | several | - | - | 21749716 Closed in the default model.
MAR09629 | gpi_sig [endoplasmic reticulum] ⇌ gpi_sig [cytosol] | several | - | - | -
MAR09635 | gpi_sig [cytosol] ⇌ gpi_sig [extracellular] | several | - | - | -
MAR09630 | m3gacpail_prot heparan sulfate [endoplasmic reticulum] ⇌ m3gacpail_prot heparan sulfate [cytosol] | several | - | - | -
MAR09658 | m3gacpail_prot heparan sulfate [cytosol] ⇌ m3gacpail_prot heparan sulfate [extracellular] | several | - | - | -
MAR09631 | mem2emgacpail_prot heparan sulfate [endoplasmic reticulum] ⇌ mem2emgacpail_prot heparan sulfate [cytosol] | several | - | - | -
MAR09663 | mem2emgacpail_prot heparan sulfate [cytosol] ⇌ mem2emgacpail_prot heparan sulfate [extracellular] | several | - | - | -
MAR09632 | dem2emgacpail_prot heparan sulfate [endoplasmic reticulum] ⇌ dem2emgacpail_prot heparan sulfate [cytosol] | several | - | - | -
MAR09654 | dem2emgacpail_prot heparan sulfate [cytosol] ⇌ dem2emgacpail_prot heparan sulfate [extracellular] | several | - | - | -
MAR09633 | dgpi_prot heparan sulfate [endoplasmic reticulum] ⇌ dgpi_prot heparan sulfate [cytosol] | several | - | - | -
MAR09653 | dgpi_prot heparan sulfate [cytosol] ⇌ dgpi_prot heparan sulfate [extracellular] | several | - | - | -
MAR09634 | ethanolamine-phosphate [endoplasmic reticulum] → ethanolamine-phosphate [cytosol] | several | - | - | - Closed in the default model.
MAR09827: Transport of Ethanolamine Phosphate | ethanolamine-phosphate [extracellular] ⇌ ethanolamine-phosphate [cytosol] | several | - | - | -
MAR09716 | deoxycholoyl-CoA [endoplasmic reticulum] → deoxycholoyl-CoA [cytosol] | several | - | - | - Closed in the default model.
MAR09724 | phosphatidate-LD-PC pool [endoplasmic reticulum] → phosphatidate-LD-PC pool [cytosol] | several | - | - | - Closed in the default model.
MAR09732 | glycophosphatidylinositol-(GPI)-anchored-protein-precursor [endoplasmic reticulum] ⇌ glycophosphatidylinositol-(GPI)-anchored-protein-precursor [cytosol] | several | - | - | -
MAR09731 | glycophosphatidylinositol-(GPI)-anchored-protein-precursor [cytosol] ⇌ glycophosphatidylinositol-(GPI)-anchored-protein-precursor [extracellular] | several | - | - | -
MAR00038: 10-Formyltetrahydrofolate Mitochondrial Transport via Diffusion | 10-formyl-THF [cytosol] ⇌ 10-formyl-THF [mitochondria] | several | - | - | 11375437
MAR00052: 5-Hydroxy-L-Tryptophan Secretion via Secretory Vesicle (ATP Driven) | 5-hydroxy-L-tryptophan [cytosol] + ATP [cytosol] + H2O [cytosol] → 5-hydroxy-L-tryptophan [extracellular] + ADP [cytosol] + H+ [cytosol] + Pi [cytosol] | several | 1.13.11.52 | SLC18A1 or SLC18A2 | 12827358, 15383652 Closed in the default model.
MAR00054: Cholesterol Precursor Intracellular Transport | provitamin D3 [endoplasmic reticulum] → provitamin D3 [cytosol] | several | - | - | - Closed in the default model.
MAR09988: Transport of Cholesta-5, 7-Dien-3Beta-Ol, Active Transport | ATP [cytosol] + H2O [cytosol] + provitamin D3 [cytosol] → ADP [cytosol] + H+ [cytosol] + Pi [cytosol] + provitamin D3 [extracellular] | several | 3.1.1.4 | - | - Closed in the default model.
MAR09989: Transport of Cholesta-5, 7-Dien-3Beta-Ol, Diffusion | provitamin D3 [cytosol] ⇌ provitamin D3 [extracellular] | several | 3.1.1.4 | - | -
MAR00057: Acetyl Coenzyme A Transport | acetyl-CoA [cytosol] → acetyl-CoA [endoplasmic reticulum] | several | - | SLC33A1 | - Closed in the default model.
MAR00063: Fatty Acid Intracellular Transport | (7Z,10Z,13Z,16Z)-docosatetraenoyl-CoA [cytosol] → (7Z,10Z,13Z,16Z)-docosatetraenoyl-CoA [peroxisome] | several | - | - | - Closed in the default model.
MAR00065: Adrenaline Secretion via Secretory Vesicle (ATP Driven) | adrenaline [cytosol] + ATP [cytosol] + H2O [cytosol] → ADP [cytosol] + adrenaline [extracellular] + H+ [cytosol] + Pi [cytosol] | several | - | SLC18A1 or SLC18A2 | 12827358, 15383652 Closed in the default model.
MAR00066: L-Alanine Reversible Transport via Proton Symport, Lysosomal | alanine [lysosome] + H+ [lysosome] → alanine [cytosol] + H+ [cytosol] | several | - | SLC36A1 | 11390972, 11959859 Closed in the default model.
MAR00080: V-Type ATPase, H+ Transporting, Lysosomal | ATP [cytosol] + H2O [cytosol] → ADP [cytosol] + H+ [lysosome] + Pi [cytosol] | several | 3.6.3.14 | ((ATP6V0A4 and ATP6V0E1 and ATP6V0B and ATP6V0D2 and ATP6V0C) or (ATP6V0E1 and ATP6V0B and ATP6V0D2 and ATP6V0A2 and ATP6V0C) or (ATP6V0A4 and ATP6V0E1 and ATP6V0B and ATP6V0D1 and ATP6V0C) or (ATP6V0A1 and ATP6V0E1 and ATP6V0B and ATP6V0D2 and ATP6V0C) or (ATP6V0A1 and ATP6V0E1 and ATP6V0B and ATP6V0D1 and ATP6V0C) or (TCIRG1 and ATP6V0E1 and ATP6V0B and ATP6V0D1 and ATP6V0C) or (ATP6V0E1 and ATP6V0B and ATP6V0D1 and ATP6V0A2 and ATP6V0C) or (TCIRG1 and ATP6V0E1 and ATP6V0B and ATP6V0D2 and ATP6V0C)) and ((ATP6V1H and ATP6V1D and ATP6V1A and ATP6V1F and ATP6V1G1 and ATP6V1B2 and ATP6V1C1 and ATP6V1E2) or (ATP6V1H and ATP6V1D and ATP6V1A and ATP6V1B1 and ATP6V1F and ATP6V1G1 and ATP6V1C1 and ATP6V1E2) or (ATP6V1H and ATP6V1D and ATP6V1A and ATP6V1F and ATP6V1G1 and ATP6V1C2 and ATP6V1B2 and ATP6V1E2) or (ATP6V1H and ATP6V1D and ATP6V1A and ATP6V1F and ATP6V1E1 and ATP6V1G1 and ATP6V1B2 and ATP6V1C1) or (ATP6V1H and ATP6V1D and ATP6V1A and ATP6V1B1 and ATP6V1F and ATP6V1E1 and ATP6V1G1 and ATP6V1C1) or (ATP6V1H and ATP6V1D and ATP6V1A and ATP6V1F and ATP6V1B2 and ATP6V1C1 and ATP6V1G2 and ATP6V1E2) or (ATP6V1H and ATP6V1D and ATP6V1A and ATP6V1F and ATP6V1C2 and ATP6V1B2 and ATP6V1G2 and ATP6V1E2) or (ATP6V1H and ATP6V1D and ATP6V1A and ATP6V1F and ATP6V1E1 and ATP6V1B2 and ATP6V1C1 and ATP6V1G2) or (ATP6V1H and ATP6V1D and ATP6V1A and ATP6V1B1 and ATP6V1F and ATP6V1E1 and ATP6V1G3 and ATP6V1C1) or (ATP6V1H and ATP6V1D and ATP6V1A and ATP6V1F and ATP6V1C2 and ATP6V1B2 and ATP6V1G3 and ATP6V1E2) or (ATP6V1H and ATP6V1D and ATP6V1A and ATP6V1B1 and ATP6V1F and ATP6V1E1 and ATP6V1C2 and ATP6V1G2) or (ATP6V1H and ATP6V1D and ATP6V1A and ATP6V1B1 and ATP6V1F and ATP6V1C2 and ATP6V1G2 and ATP6V1E2) or (ATP6V1H and ATP6V1D and ATP6V1A and ATP6V1B1 and ATP6V1F and ATP6V1E1 and ATP6V1C1 and ATP6V1G2) or (ATP6V1H and ATP6V1D and ATP6V1A and ATP6V1F and ATP6V1B2 and ATP6V1G3 and ATP6V1C1 and ATP6V1E2) or (ATP6V1H and ATP6V1D and ATP6V1A and ATP6V1F and ATP6V1E1 and ATP6V1B2 and ATP6V1G3 and ATP6V1C1) or (ATP6V1H and ATP6V1D and ATP6V1A and ATP6V1B1 and ATP6V1F and ATP6V1C1 and ATP6V1G2 and ATP6V1E2) or (ATP6V1H and ATP6V1D and ATP6V1A and ATP6V1B1 and ATP6V1F and ATP6V1G3 and ATP6V1C1 and ATP6V1E2) or (ATP6V1H and ATP6V1D and ATP6V1A and ATP6V1F and ATP6V1E1 and ATP6V1C2 and ATP6V1B2 and ATP6V1G3) or (ATP6V1H and ATP6V1D and ATP6V1A and ATP6V1F and ATP6V1E1 and ATP6V1C2 and ATP6V1B2 and ATP6V1G2) or (ATP6V1H and ATP6V1D and ATP6V1A and ATP6V1B1 and ATP6V1F and ATP6V1E1 and ATP6V1C2 and ATP6V1G3) or (ATP6V1H and ATP6V1D and ATP6V1A and ATP6V1B1 and ATP6V1F and ATP6V1C2 and ATP6V1G3 and ATP6V1E2) or (ATP6V1H and ATP6V1D and ATP6V1A and ATP6V1B1 and ATP6V1F and ATP6V1G1 and ATP6V1C2 and ATP6V1E2) or (ATP6V1H and ATP6V1D and ATP6V1A and ATP6V1B1 and ATP6V1F and ATP6V1E1 and ATP6V1G1 and ATP6V1C2) or (ATP6V1H and ATP6V1D and ATP6V1A and ATP6V1F and ATP6V1E1 and ATP6V1G1 and ATP6V1C2 and ATP6V1B2)) | 10224039, 12628346
MAR00099: Benzoate Transport (Diffusion) | benzoate [extracellular] ⇌ benzoate [cytosol] | several | 3.5.1.6 | - | -
MAR00100: Benzene Transporter, Endoplasmic Reticulum | benzoate [cytosol] → benzoate [endoplasmic reticulum] | several | - | - | - Closed in the default model.
MAR11297: Intracellular Transport of Benzoate | benzoate [cytosol] ⇌ benzoate [mitochondria] | several | - | - | -
MAR00120: Intracellular Transport | CDP-diacylglycerol-LD-PI pool [cytosol] ⇌ CDP-diacylglycerol-LD-PI pool [mitochondria] | several | 1.1.1.197 | - | -
MAR00127: Fatty Acid Intracellular Transport | (7Z,10Z,13Z,16Z,19Z)-docosapentaenoyl-CoA [cytosol] → (7Z,10Z,13Z,16Z,19Z)-docosapentaenoyl-CoA [peroxisome] | several | - | - | - Closed in the default model.
MAR00136: Crmp Hs Transport | ceramide-1P pool [cytosol] → ceramide-1P pool [extracellular] | several | 2.7.7.15 | - | 15585321 Closed in the default model.
MAR00138: Carnitine Transport Peroxisome to Mitochondria | 4,8-dimethylnonanoylcarnitine [peroxisome] → 4,8-dimethylnonanoylcarnitine [mitochondria] | several | - | - | 12814641, 15464416 Closed in the default model.
MAR00220: Bile Acid Intracellular Transport | glycochenodeoxycholate [peroxisome] ⇌ glycochenodeoxycholate [cytosol] | several | 1.14.19.1 | - | -
MAR01859 | glycochenodeoxycholate [cytosol] + lepidimoide [cytosol] → glycochenodeoxycholate [extracellular] + lepidimoide [extracellular] | several | - | - | - Closed in the default model.
MAR00219: Bile Acid Intracellular Transport | glycochenodeoxycholate [extracellular] ⇌ glycochenodeoxycholate [cytosol] | several | 1.14.19.1 | - | -
MAR00229: Dihydrofolate Reversible Mitochondrial Transport | dihydrofolate [cytosol] ⇌ dihydrofolate [mitochondria] | several | 2.8.2.2 | - | 11375437
MAR01051: Lipid, Flip-Flop Intracellular Transport | farnesyl-PP [peroxisome] ⇌ farnesyl-PP [cytosol] | several | 6.3.2.17 | - | 12840657
MAR08970: Transport of Farnesyl Diphosphate into the Endoplasmic Reticulum | farnesyl-PP [cytosol] → farnesyl-PP [endoplasmic reticulum] | several | - | - | - Closed in the default model.
MAR01052: Lipid, Flip-Flop Intracellular Transport | farnesyl-PP [peroxisome] → farnesyl-PP [endoplasmic reticulum] | several | 6.3.2.17 | - | 12121718, 12840657, 14713247 Closed in the default model.
MAR01056: Blood Group Intracellular Transport | Ley Glycolipid [extracellular] → Ley Glycolipid [cytosol] | several | - | - | - Closed in the default model.
MAR01060: Blood Group Intracellular Transport | Ley Glycolipid [Golgi apparatus] → Ley Glycolipid [cytosol] | several | - | - | - Closed in the default model.
MAR01076: Blood Group Intracellular Transport | Leb Glycolipid [extracellular] → Leb Glycolipid [cytosol] | several | - | - | - Closed in the default model.
MAR01078: Blood Group Intracellular Transport | Leb Glycolipid [Golgi apparatus] → Leb Glycolipid [cytosol] | several | 3.2.1.51 | - | - Closed in the default model.
MAR01348: Transport of Galactosyl Glucosyl Ceramide | Galactosyl Glucosyl Ceramide [cytosol] ⇌ Galactosyl Glucosyl Ceramide [Golgi apparatus] | several | 3.2.1.23 | - | -
MAR01349: Transport of Galactosyl Glucosyl Ceramide | Galactosyl Glucosyl Ceramide [cytosol] ⇌ Galactosyl Glucosyl Ceramide [lysosome] | several | 3.2.1.23 | - | -
MAR01368: Bile Acid Intracellular Transport | glycocholate [peroxisome] → glycocholate [cytosol] | several | - | - | - Closed in the default model.
MAR01852 | glycocholate [cytosol] + lepidimoide [cytosol] → glycocholate [extracellular] + lepidimoide [extracellular] | several | - | SLC10A1 | 15975683 Closed in the default model.
MAR08879 | glycocholate [extracellular] + HCO3- [cytosol] → glycocholate [cytosol] + HCO3- [extracellular] | several | - | SLCO1A2 or SLCO1B3 or SLCO1B1 | - Closed in the default model.
MAR01354: Bile Acid Intracellular Transport | glycocholate [extracellular] → glycocholate [cytosol] | several | 2.4.1.88 | - | - Closed in the default model.
MAR01369: Transport of Guanosine-5'-Diphosphate | GDP [cytosol] → GDP [Golgi apparatus] | several | 2.1.2.10 | - | - Closed in the default model.
MAR01385: Secretion of L-Glycerate | (S)-Glycerate [cytosol] → (S)-Glycerate [extracellular] | several | 1.2.3.5 | - | 9604805
MAR01386: Transport of Glycine   via Proton Symport, Reversible, Lysosomal | glycine [lysosome] + H+ [lysosome] → glycine [cytosol] + H+ [cytosol] | several | 2.7.1.31 | SLC36A1 | 11390972, 11959859 Closed in the default model.
MAR01438: Transport of Trans-Hexadec-2-Enoyl Coenzyme A | (2E)-hexadecenoyl-CoA [cytosol] → (2E)-hexadecenoyl-CoA [peroxisome] | several | - | - | - Closed in the default model.
MAR01444: H+/K+ Gastric/Non-Gastric P-ATPase And ABC ATPase | ATP [cytosol] + H2O [cytosol] + K+ [extracellular] → ADP [cytosol] + H+ [extracellular] + K+ [cytosol] + Pi [cytosol] | several | 3.6.3.10 | ATP4A and ATP4B | 2160952, 7900835 Closed in the default model.
MAR01447: Hydroxymethylglutaryl Coenzyme A Reversible Peroxisomal Transport | HMG-CoA [cytosol] → HMG-CoA [peroxisome] | several | - | - | 14713247 Closed in the default model.
MAR01461: H Transporter, Endoplasmic Reticulum | H+ [cytosol] → H+ [endoplasmic reticulum] | several | - | - | - Closed in the default model.
MAR01462: H Transporter, Peroxisome | H+ [cytosol] → H+ [peroxisome] | several | - | - | - Closed in the default model.
MAR01476: Lactose Transport from Golgi to Extracellular (Via Vesicle) | lactose [Golgi apparatus] → lactose [extracellular] | several | 1.14.13.9 | - | - Closed in the default model.
MAR01483: Transport of Lipoate  via Sodium Symport | ATP [cytosol] + H2O [cytosol] + lipoic acid [extracellular] + Na+ [extracellular] → ADP [cytosol] + H+ [cytosol] + lipoic acid [cytosol] + Na+ [cytosol] + Pi [cytosol] | several | - | SLC5A6 | 10329687, 10334869, 12646417, 15561972, 9516450
MAR01499: Lysophosphatidylcholine Transport | 2-lysolecithin pool [extracellular] → 2-lysolecithin pool [cytosol] | several | - | - | 9430701 Closed in the default model.
MAR00462 | 2-lysolecithin pool [cytosol] → 2-lysolecithin pool [endoplasmic reticulum] | several | - | - | - Closed in the default model.
MAR01514: Monoacylglycerol 2 Transport | 1-acylglycerol-3P pool [extracellular] → 1-acylglycerol-3P pool [cytosol] | several | 1.2.1.5 | - | 10344773 Closed in the default model.
MAR01527: Sodium Transport (Uniport) | Na+ [extracellular] → Na+ [cytosol] | several | - | SLC5A1 or SLC5A5 or SLC5A3 | 10893432, 11024018, 11034615, 12679487, 12748858, 1372904, 15546855, 2490366, 7537337, 7789985, 8063771, 8559252, 8806637, 9341168 Closed in the default model.
MAR01528: Sodium/Ammonium Proton Antiporter | Na+ [cytosol] + NH4+ [extracellular] → Na+ [extracellular] + NH4+ [cytosol] | several | - | SLC9A3 or SLC9A1 or SLC9A2 | 10444453, 12845533, 2536298, 2581505, 7631746, 8199403, 8595899 Closed in the default model.
MAR01534: Transport of Ammonium ion via Proton Antiport | H+ [extracellular] + NH4+ [cytosol] → H+ [cytosol] + NH4+ [extracellular] | several | 2.7.4.6 | RHAG or RHBG | 10444453, 11024028, 12920597, 1417776, 14966114, 15284342, 8595899 Closed in the default model.
MAR01561: Fatty Acid Intracellular Transport | octanoyl-CoA [cytosol] → octanoyl-CoA [peroxisome] | several | - | - | - Closed in the default model.
MAR01566: Oxalate Transport Out of Peroxisome | oxalate [peroxisome] → oxalate [cytosol] | several | 4.1.1.23 | - | 15240345 Closed in the default model.
MAR01582: Phosphatidate Transport, Nuclear | phosphatidate-LD-TAG pool [cytosol] → phosphatidate-LD-TAG pool [nucleus] | several | - | - | - Closed in the default model.
MAR01583: Phosphatidylcholine Flippase | ATP [cytosol] + H2O [cytosol] + PC-LD pool [mitochondria] → ADP [cytosol] + H+ [cytosol] + PC-LD pool [cytosol] + Pi [cytosol] | several | 3.6.3.1 | ATP10A | 10856717, 11353404 Closed in the default model.
MAR00476 | ATP [cytosol] + H2O [cytosol] + PC-LD pool [cytosol] → ADP [cytosol] + H+ [cytosol] + PC-LD pool [extracellular] + Pi [cytosol] | several | - | ABCB4 or ABCA1 | 16858612 Closed in the default model.
MAR00734 | PC-LD pool [cytosol] → PC-LD pool [Golgi apparatus] | several | - | - | - Closed in the default model.
MAR00461 | PC-LD pool [cytosol] → PC-LD pool [endoplasmic reticulum] | several | - | PCTP | - Closed in the default model.
MAR07158: Transport of Phosphatidylcholine | PC-LD pool [cytosol] → PC-LD pool [extracellular] | several | - | - | -
MAR12096: Phosphatidylcholine Scramblase | PC-LD pool [cytosol] → PC-LD pool [nucleus] | several | - | - | - Closed in the default model.
MAR01617: Fatty Acid Transport via Diffusion | Phytanate [extracellular] ⇌ Phytanate [cytosol] | several | 1.14.99.1 | - | -
MAR01621: Phosphate Transport, Endoplasmic Reticulum | Pi [endoplasmic reticulum] → Pi [cytosol] | several | - | SLC37A4 | 11879177 Closed in the default model.
MAR01626: Phosphate Transporter, Peroxisome | Pi [cytosol] ⇌ Pi [peroxisome] | several | 2.4.1.198 | - | -
MAR01645: Transport of Pristanal, Peroxisomal | 2(S)-pristanal [peroxisome] ⇌ 2(S)-pristanal [cytosol] | several | - | - | -
MAR01648: Transport of Pristanic Acid, Peroxisomal | pristanic acid [peroxisome] → pristanic acid [cytosol] | several | 1.13.11.27 | - | - Closed in the default model.
MAR11966: Transport (ATP-Dependent) into Extracellular Space | ATP [cytosol] + H2O [cytosol] + pristanic acid [cytosol] → ADP [cytosol] + H+ [cytosol] + Pi [cytosol] + pristanic acid [extracellular] | several | - | - | 9831619, 5555776, 23104810
MAR01650: Transport of L-Proline   via Proton Symport, Reversible, Lysosomal | H+ [lysosome] + proline [lysosome] → H+ [cytosol] + proline [cytosol] | several | 1.14.11.2 | SLC36A1 | 11390972, 11959859 Closed in the default model.
MAR01698: Fatty Acid Retinol Efflux | retinyl-ester [cytosol] → retinyl-ester [extracellular] | several | - | - | 1503811
MAR01705: Fatty Acid Retinol Efflux (9-Cis) | Fatty Acid 9-Cis-Retinol [cytosol] → Fatty Acid 9-Cis-Retinol [extracellular] | several | - | - | 1503811 Closed in the default model.
MAR01712: Ser/Thr Transport (from Golgi to Lysosome) | Protein-Linked Serine Or Threonine Residue (O-Glycosylation Site) [Golgi apparatus] → Protein-Linked Serine Or Threonine Residue (O-Glycosylation Site) [lysosome] | several | - | - | 10811962, 11161786 Closed in the default model.
MAR01732: Bile Acid Intracellular Transport | taurocholate [peroxisome] → taurocholate [cytosol] | several | 3.2.1.26 | - | - Closed in the default model.
MAR01734: Bile Acid Intracellular Transport | taurochenodeoxycholate [peroxisome] → taurochenodeoxycholate [cytosol] | several | - | - | - Closed in the default model.
MAR01782: Thiamine Monophosphate Transport in via Anion Antiport | H2O [cytosol] + thiamin-P [extracellular] → H2O [extracellular] + thiamin-P [cytosol] | several | - | SLC19A1 | 10542220, 14770311 Closed in the default model.
MAR01789: Thiamine Diphosphate Transport in via Anion Antiport, Mitochondria | 2 H2O [mitochondria] + thiamin-PP [cytosol] → 2 H2O [cytosol] + thiamin-PP [mitochondria] | several | - | - | 12014993 Closed in the default model.
MAR01793: Thiamine Triphosphate Transport in via Anion Antiport | 3 H2O [extracellular] + thiamin-PPP [cytosol] → 3 H2O [cytosol] + thiamin-PPP [extracellular] | several | - | SLC19A1 | 10542220, 14770311 Closed in the default model.
MAR01795: Fatty Acid Intracellular Transport | (5Z,8Z,11Z,14Z,17Z)-eicosapentaenoyl-CoA [cytosol] → (5Z,8Z,11Z,14Z,17Z)-eicosapentaenoyl-CoA [peroxisome] | several | - | - | - Closed in the default model.
MAR01824: 27 Hydroxy Cholesterol Transport | 26-hydroxycholesterol [endoplasmic reticulum] → 26-hydroxycholesterol [mitochondria] | several | - | - | - Closed in the default model.